Pathogenic Escherichia coli infection - Klebsiella sp. MPUS7
KEGG pathway klp05130
Organism: Klebsiella sp. MPUS7 (Prokaryotes > Bacteria > Enterobacteria > Klebsiella)
Genes are placed on KEGG's reference pathway by orthology. The organism may not use every step.
Only part of this genome's gene assignments is listed here.
Class: Human Diseases > Infectious disease: bacterial

Genes
- gap (GUC22_14130): glyceraldehyde 3-phosphate dehydrogenase (phosphorylating) [K00134; EC 1.2.1.12]
- gap (GUC22_14350): glyceraldehyde 3-phosphate dehydrogenase (phosphorylating) [K00134; EC 1.2.1.12]
- gapA (GUC22_15540): glyceraldehyde 3-phosphate dehydrogenase (phosphorylating) [K00134; EC 1.2.1.12]
